One subsystem of Cecum.out.p_ctg.gfa.seq.fa.len.linear.fa.bin.684 (ParkinsonLab/ChickenGIT_modeling), a genome-scale metabolic model of an organism or community that the file does not name: 4 reactions and 2 genes.

reaction | equation | compartment | EC | gene rule | PMID
Ethanol:NADP+ oxidoreductase | NADP + Ethanol <=> H+ + NADPH + Acetaldehyde | cytosol | 1.1.1.2 | sequence_1_20436_21611 | -
Glycerol:NADP+ oxidoreductase | NADP + Glycerol <=> H+ + NADPH + D-Glyceraldehyde | cytosol | 1.1.1.2 | sequence_1_20436_21611 or sequence_5_128342_127503 | -
indole-3-ethanol:NADP+ oxidoreductase | NADP + Tryptophol <=> H+ + NADPH + Indoleacetaldehyde | cytosol | 1.1.1.2 | sequence_1_20436_21611 | -
6-Hydroxyhexanoate:NADP+ oxidoreductase | NADP + 6-Hydroxyhexanoate <=> H+ + NADPH + 6-Oxohexanoate | cytosol | 1.1.1.2 | sequence_1_20436_21611 | -

Genes: sequence_1_20436_21611, sequence_5_128342_127503

Subsystem: erythritol biosynthesis I